Inorganic Ion Transport and Metabolism in an organism or community that the file does not name
Subsystem of iDR741 (mbglab/DR_3C_analysis), a genome-scale metabolic model of an organism or community that the file does not name. It holds 7 reactions and 9 genes.
The model file names no subsystems; reactions are grouped by the subsystem or pathway that their identifiers have in BiGG, VMH, KEGG or MetaCyc, so a group may be only a fragment of its pathway.

1. calcium transport in/out via proton antiporter (rxn05514_c0), EC 2.A.19.-.-
   Ca2+ [cytosol] + H+ [extracellular space] ⇌ Ca2+ [extracellular space] + H+ [cytosol]
   Genes: DR_RS01930
   MetaNetX MNXR96437

2. zinc transport via ABC system (rxn05150_c0), EC 7.2.2.12
   H2O [cytosol] + ATP [cytosol] + Zn2+ [extracellular space] → ADP [cytosol] + Phosphate [cytosol] + Zn2+ [cytosol] + H+ [cytosol]
   Genes: DR_RS11730 or DR_RS13330
   Rhea 29796; MetaNetX MNXR105281

3. ATP phosphohydrolase (ferric-ion-transporting) (rxn05195_c0), EC 3.6.3.30
   H2O [cytosol] + ATP [cytosol] + fe3 [extracellular space] → ADP [cytosol] + Phosphate [cytosol] + H+ [cytosol] + fe3 [cytosol]
   Rhea 12333; MetaNetX MNXR99525

4. cobalt (Co+2) transport via diffusion (extracellular to periplasm) (rxn08241_c0)
   Co2+ [cytosol] ⇌ Co2+ [extracellular space]
   Genes: DR_RS12665 and DR_RS15415 and DR_RS12340
   Rhea 32780; MetaNetX MNXR96821

5. Mercury (Hg+2) ABC transporter (periplasm) (rxn08715_c0)
   H2O [cytosol] + ATP [cytosol] + Hg2+ [cytosol] → ADP [cytosol] + Phosphate [cytosol] + H+ [cytosol] + Hg2+ [extracellular space]
   Genes: DR_RS03760 and DR_RS12615 and DR_RS16770
   MetaNetX MNXR100623

6. magnesium (Mg+2) transport via diffusion (rxn05616_c0), EC 1.A.35.-.-
   Mg [cytosol] ⇌ Mg [extracellular space]
   Genes: DR_RS12665 and DR_RS15415 and DR_RS12340
   Rhea 29827, 29828; MetaNetX MNXR101507

7. enterobactin Fe(III) binding (spontaneous) (rxn08502_e0)
   Enterobactin + fe3 → Fe-enterochlin  (extracellular space)
   MetaNetX MNXR135812